A KEGG organism pathway
Organism: Streptococcus pyogenes M1 476 (serotype M1) (Prokaryotes > Bacteria > Bacilli > Streptococcus)
The steps and any description are KEGG's general ones. This genome's genes are matched to them by orthology.
Only part of this genome's gene assignments is listed here.

[Genes]
* M1GAS476_0435: peptidyl-prolyl cis-trans isomerase [K03767; EC 5.2.1.8]

This pathway is Viral life cycle - HIV-1 - Streptococcus pyogenes M1 476 (serotype M1).
KEGG pathway spym03250
Class: Genetic Information Processing > Information processing in viruses
